One subsystem of filtered-Reactions.tbl (DriesClose/Validation-PaRMMoSaHN), a genome-scale metabolic model of an organism or community that the file does not name: 4 reactions and 11 genes.

1. lactoyl-CoA:propanoate CoA-transferase, EC 2.8.3.1
   Propionate + Lactoyl-CoA ⇌ H+ + L-Lactate + Propionyl-CoA  (cytosol)
   Genes: HFBJIN_10585 or HFBJIN_17070 or HFBJIN_17395 or HFBJIN_19550 or HFBJIN_23095
   KEGG R01449; MetaNetX MNXR106999

2. Acetyl-CoA:propanoate CoA-transferase, EC 2.8.3.1
   Acetyl-CoA + Propionate ⇌ Acetate + Propionyl-CoA  (cytosol)
   Genes: HFBJIN_10585 or HFBJIN_17070 or HFBJIN_17395 or HFBJIN_19550 or HFBJIN_23095
   KEGG R00928; MetaNetX MNXR106755

3. rxn03798, EC 2.8.3.1
   Acetate + Lactoyl-CoA ⇌ H+ + Acetyl-CoA + L-Lactate  (cytosol)
   Genes: HFBJIN_10585 or HFBJIN_17070 or HFBJIN_17395 or HFBJIN_19550 or HFBJIN_23095
   KEGG R05508; MetaNetX MNXR109644

4. acryloyl-CoA reductase, EC 1.3.1.95
   NADH + Acrylyl-CoA → NAD + Propionyl-CoA  (cytosol)
   Genes: (HFBJIN_01670 or HFBJIN_01735 or HFBJIN_10570 or HFBJIN_14935) and (HFBJIN_01730 or HFBJIN_10565)

Subsystem: pyruvate fermentation to propanoate II (acrylate pathway)